Path2Models BMID000000142819: genome-scale metabolic model of Ornithobacterium rhinotracheale (strain ATCC 51463 / DSM 15997 / CCUG 23171 / LMG 9086)
Generated automatically from KEGG and MetaCyc with the SuBliMinaL Toolbox for the Path2Models project (PMID 24180668). The file also holds 700 placeholder transport steps without genes, one for each metabolite, which are not listed.

The model has 673 reactions, 1342 metabolites and 367 genes. Metabolites by compartment: intracellular 655, extracellular 654, biomass 33.
The model assigns no subsystems; reactions are grouped by the KEGG pathway of their KEGG reaction, so a group may be only a fragment of its pathway. Arrows are two-way because the pipeline did not curate directions.

Subsystems (reactions, genes):
- Purine metabolism: 77, 50
- Pyrimidine metabolism: 60, 35
- Fatty acid biosynthesis: 42, 14
- Glycolysis / Gluconeogenesis: 30, 29
- Phenylalanine, tyrosine and tryptophan biosynthesis: 28, 18
- Citrate cycle (TCA cycle): 25, 22
- Pyruvate metabolism: 25, 28
- Amino sugar and nucleotide sugar metabolism: 24, 22
- Alanine, aspartate and glutamate metabolism: 24, 16
- Arginine and proline metabolism: 22, 15
- Aminoacyl-tRNA biosynthesis: 22, 22
- Carbon fixation pathways in prokaryotes: 21, 33
- Folate biosynthesis: 21, 9
- Carbon fixation in photosynthetic organisms: 20, 17
- Galactose metabolism: 20, 10
- One carbon pool by folate: 20, 10
- Glycine, serine and threonine metabolism: 17, 20
- Cysteine and methionine metabolism: 17, 12
- Pantothenate and CoA biosynthesis: 17, 13
- Methane metabolism: 16, 21
- Valine, leucine and isoleucine biosynthesis: 16, 7
- Pentose phosphate pathway: 15, 13
- Reactions with no subsystem: 14, 24
- Peptidoglycan biosynthesis: 14, 10
- Ubiquinone and other terpenoid-quinone biosynthesis: 13, 9
- Biotin metabolism: 13, 8
- Starch and sucrose metabolism: 12, 12
- Glycerophospholipid metabolism: 12, 8
- Lipopolysaccharide biosynthesis: 12, 12
- Nicotinate and nicotinamide metabolism: 12, 8
- Valine, leucine and isoleucine degradation: 11, 12
- Lysine biosynthesis: 11, 10
- Thiamine metabolism: 11, 9
- Terpenoid backbone biosynthesis: 11, 8
- Porphyrin and chlorophyll metabolism: 11, 11
- Glyoxylate and dicarboxylate metabolism: 10, 9
- Nitrogen metabolism: 10, 8
- Riboflavin metabolism: 9, 5
- Fructose and mannose metabolism: 8, 6
- Sulfur metabolism: 8, 6
- Butanoate metabolism: 8, 11
- Vitamin B6 metabolism: 8, 4
- Biosynthesis of unsaturated fatty acids: 7, 7
- Selenocompound metabolism: 7, 6
- Propanoate metabolism: 6, 9
- D-Glutamine and D-glutamate metabolism: 6, 7
- Tyrosine metabolism: 5, 3
- Streptomycin biosynthesis: 5, 6
- Taurine and hypotaurine metabolism: 4, 6
- Phenylalanine metabolism: 4, 2
- Glutathione metabolism: 4, 4
- Polyketide sugar unit biosynthesis: 4, 4
- Glycerolipid metabolism: 4, 3
- Lipoic acid metabolism: 4, 2
- Glycosaminoglycan degradation: 4, 3
- Pentose and glucuronate interconversions: 3, 3
- Cyanoamino acid metabolism: 3, 4
- Glucosinolate biosynthesis: 3, 2
- Lysine degradation: 3, 4
- Histidine metabolism: 3, 2
- C5-Branched dibasic acid metabolism: 2, 4
- Novobiocin biosynthesis: 2, 3
- Isoquinoline alkaloid biosynthesis: 2, 2
- Tropane, piperidine and pyridine alkaloid biosynthesis: 2, 2
- beta-Alanine metabolism: 2, 2
- Phosphonate and phosphinate metabolism: 2, 2
- D-Alanine metabolism: 2, 2
- Arachidonic acid metabolism: 2, 1
- Fatty acid degradation: 2, 3
- Glycosphingolipid biosynthesis - ganglio series: 2, 2
- Inositol phosphate metabolism: 1, 1
- Ascorbate and aldarate metabolism: 1, 1
- Biosynthesis of siderophore group nonribosomal peptides: 1, 1
- Atrazine degradation: 1, 3
- Benzoxazinoid biosynthesis: 1, 1
- Butirosin and neomycin biosynthesis: 1, 2
- Biosynthesis of vancomycin group antibiotics: 1, 1
- Tetracycline biosynthesis: 1, 4
- Aflatoxin biosynthesis: 1, 4
- Fatty acid elongation: 1, 3
- Zeatin biosynthesis: 1, 1
- N-Glycan biosynthesis: 1, 1
- Chlorocyclohexane and chlorobenzene degradation: 1, 1
- Chloroalkane and chloroalkene degradation: 1, 1
- Biosynthesis of ansamycins: 1, 2
- Benzoate degradation: 1, 1
- Tryptophan metabolism: 1, 1
- Aminobenzoate degradation: 1, 1

Biomass reaction BIOMASS_REACTION: glycine + L-tyrosine zwitterion + L-aspartate(1-) + L-lysinium(1+) + L-threonine zwitterion + L-isoleucine zwitterion + L-leucine zwitterion + L-valine zwitterion + L-argininium(1+) + L-asparagine zwitterion + glutamate(1-) + L-glutamine zwitterion + L-proline + L-histidine zwitterion + L-alanine zwitterion + L-serine + L-cysteine zwitterion + L-methionine zwitterion + L-phenylalanine + L-tryptophan zwitterion + AMP + GMP(3-) + CMP + UMP(2-) + dAMP + dGMP(2-) + dCMP(2-) + dTMP + glycogen + ATP => ADP + phosphate + biomass